Transport, solvent extrusion in an organism or community that the file does not name
Subsystem of SRR9219907.asm1 (Gibbons-Lab/2021_microbiome_course_data), a genome-scale metabolic model of an organism or community that the file does not name. It holds 19 reactions and 10 genes.
The model file names no subsystems; reactions are grouped by the subsystem or pathway that their identifiers have in BiGG, VMH, KEGG or MetaCyc, so a group may be only a fragment of its pathway.

- Ampicillin [cytosol] + H+ [periplasm] => Ampicillin [extracellular space] + H+ [cytosol]. Ampicilin  transport out via proton antiport TtgABC system  cytoplasmexternal, encoded by (k141_145_87 and k141_145_88 and k141_812_11) or (k141_203_22 and k141_203_23 and k141_203_24).
- Ampicillin [periplasm] + H+ [periplasm] => Ampicillin [extracellular space] + H+ [cytosol]. Ampicilin  transport out via proton antiport TtgABC system  periplasmexternal, encoded by (k141_145_87 and k141_145_88 and k141_812_11) or (k141_203_22 and k141_203_23 and k141_203_24).
- Chloramphenicol [cytosol] + H+ [periplasm] => Chloramphenicol [extracellular space] + H+ [cytosol]. Chloramphenicol extrusion, encoded by (k141_145_87 and k141_145_88 and k141_812_11) or (k141_203_22 and k141_203_23 and k141_203_24).
- ATP [cytosol] + Chloramphenicol [cytosol] + H2O [cytosol] => ADP [cytosol] + Chloramphenicol [extracellular space] + H+ [cytosol] + Phosphate [cytosol]. Chloramphenicol extrusion via ABC system, encoded by k141_113_13.
- Formaldehyde [cytosol] + H+ [periplasm] => Formaldehyde [extracellular space] + H+ [cytosol]. Formaldehyde extrusion pump, encoded by k141_145_87 and k141_340_6.
- Formaldehyde [cytosol] + H+ [periplasm] => Formaldehyde [periplasm] + H+ [cytosol]. Formaldehyde extrusion  pp, encoded by k141_405_19.
- H+ [periplasm] + Indole 3 acetate [cytosol] => H+ [cytosol] + Indole 3 acetate [periplasm]. Indole 3 acetic acid export  periplasm, no gene assigned.
- H+ [periplasm] + Indole [cytosol] => H+ [cytosol] + Indole [extracellular space]. Indole transport out via proton antiport  cytosolexternal, encoded by (k141_145_87 and k141_145_88 and k141_812_11) or (k141_203_22 and k141_203_23 and k141_203_24).
- H+ [periplasm] + Indole [periplasm] => H+ [cytosol] + Indole [extracellular space]. Indole transport out via proton antiport  periplasmexternal, encoded by (k141_145_87 and k141_145_88 and k141_812_11) or (k141_203_22 and k141_203_23 and k141_203_24).
- H+ [periplasm] + M-Xylene [cytosol] => H+ [cytosol] + M-Xylene [extracellular space]. M xylene  transport out via proton antiport  cytosolexternal, encoded by (k141_145_87 and k141_145_88 and k141_812_11) or (k141_203_22 and k141_203_23 and k141_203_24).
- H+ [periplasm] + M-Xylene [periplasm] => H+ [cytosol] + M-Xylene [extracellular space]. M xylene transport out via proton antiport  periplasmexternal, encoded by (k141_145_87 and k141_145_88 and k141_812_11) or (k141_203_22 and k141_203_23 and k141_203_24).
- ATP [cytosol] + H2O [cytosol] + Phenylethyl alcohol [cytosol] => ADP [cytosol] + H+ [cytosol] + Phenylethyl alcohol [extracellular space] + Phosphate [cytosol]. Phenylethanol extrusiont via ABC system, encoded by k141_113_13.
- H+ [periplasm] + P-methyltoluene [cytosol] => H+ [cytosol] + P-methyltoluene [extracellular space]. P xylene  transport out via proton antiport  cytosolexternal, encoded by (k141_145_87 and k141_145_88 and k141_812_11) or (k141_203_22 and k141_203_23 and k141_203_24).
- H+ [periplasm] + P-methyltoluene [periplasm] => H+ [cytosol] + P-methyltoluene [extracellular space]. P xylene transport out via proton antiport  periplasmexternal, encoded by (k141_145_87 and k141_145_88 and k141_812_11) or (k141_203_22 and k141_203_23 and k141_203_24).
- H+ [periplasm] + Toluene [cytosol] => H+ [cytosol] + Toluene [extracellular space]. Toluene  transport out via proton antiport  cytosolexternal, encoded by (k141_145_87 and k141_145_88 and k141_812_11) or (k141_203_22 and k141_203_23 and k141_203_24).
- H+ [periplasm] + Toluene [cytosol] => H+ [cytosol] + Toluene [periplasm]. Toluene  transport out via proton antiport  cytosolperiplasm, encoded by k141_996_79.
- H+ [periplasm] + Toluene [periplasm] => H+ [cytosol] + Toluene [extracellular space]. Toluene transport out via proton antiport  periplasmexternal, encoded by (k141_145_87 and k141_145_88 and k141_812_11) or (k141_203_22 and k141_203_23 and k141_203_24).
- H+ [periplasm] + Tetracycline [cytosol] => H+ [cytosol] + Tetracycline [extracellular space]. Tetracycline transport via TtgABC  system, encoded by (k141_145_87 and k141_145_88 and k141_812_11) or (k141_203_22 and k141_203_23 and k141_203_24).
- H+ [periplasm] + Tetracycline [cytosol] => H+ [cytosol] + Tetracycline [periplasm]. Tetracycline Efflux  MSF, encoded by k141_996_79.

Genes: k141_145_87, k141_145_88, k141_812_11, k141_203_22, k141_203_23, k141_203_24, k141_113_13, k141_340_6, k141_405_19, k141_996_79